Clostridium difficile CD196 (cgj-tang/MAMBO_MCMC_run): Fatty acid activation
Organism: Clostridioides difficile CD196
4 reactions and 1 gene.
The model file names no subsystems; reactions are grouped by the subsystem or pathway that their identifiers have in BiGG, VMH, KEGG or MetaCyc, so a group may be only a fragment of its pathway.

reaction | equation | compartment | EC | gene rule | PMID
fatty-acid--CoA ligase (hexadecanoate) | ATP + CoA + Hexadecanoate (n-C16:0) <=> AMP + Palmitoyl-CoA (n-C16:0CoA) + Diphosphate | cytosol | 6.2.1.3 | 645462.11.peg.2922 [g37] | -
fatty-acid--CoA ligase (hexadecenoate) | ATP + CoA + Hexadecenoate (n-C16:1) <=> AMP + Hexadecenoyl-CoA (n-C16:1CoA) + Diphosphate | cytosol | 3.1.2.14 | 645462.11.peg.2922 [g37] | -
fatty-acid--CoA ligase (octadecanoate) | ATP + CoA + octadecanoate (n-C18:0) <=> AMP + Diphosphate + Stearoyl-CoA (n-C18:0CoA) | cytosol | 6.2.1.3 | 645462.11.peg.2922 [g37] | -
fatty-acid--CoA ligase (octadecenoate) | ATP + CoA + octadecenoate (n-C18:1) <=> AMP + Octadecenoyl-CoA (n-C18:1CoA) + Diphosphate | cytosol | 6.2.1.3 | 645462.11.peg.2922 [g37] | -